iIS312_20260219_3985 (ranaabarghout/kinGEMs): Inositol phosphate metabolism
Organism: an organism or community that the file does not name
8 reactions and 18 genes.
The model file names no subsystems; reactions are grouped by the subsystem or pathway that their identifiers have in BiGG, VMH, KEGG or MetaCyc, so a group may be only a fragment of its pathway.

reaction | equation | compartment | EC | gene rule | PMID
1-phosphatidylinositol 3-kinase | ATP C10H12N5O13P3 + 0.01 Phosphatidyl 1D myo inositol L major -> ADP C10H12N5O10P2 + H+ + 0.01 1 Phosphatidyl 1D myo inositol 3 phosphate | cytosol | - | TCDM_00926 or TCDM_02432 or TCDM_02474 or TCDM_06681 or TCDM_07251 or TCDM_08153 or TCDM_08154 | -
Phosphatidylinositol 4-kinase | ATP C10H12N5O13P3 + 0.01 Phosphatidyl 1D myo inositol L major -> ADP C10H12N5O10P2 + H+ + 0.01 1 Phosphatidyl 1D myo inositol 4 phosphate | cytosol | - | TCDM_02509 or TCDM_04322 or TCDM_04323 | -
Phosphatidylinositol 4-phosphate 5-kinase | ATP C10H12N5O13P3 + 0.01 1 Phosphatidyl 1D myo inositol 4 phosphate -> ADP C10H12N5O10P2 + H+ + 0.01 Phosphatidylinositol 4 5 bisphosphate | cytosol | - | TCDM_02803 or TCDM_03667 | -
1-phosphatidylinositol-4,5-bisphosphate phosphodiesterase | H2O + 0.01 Phosphatidylinositol 4 5 bisphosphate -> 0.01 1 2 Diacylglycerol L major + H+ + 1D myo Inositol 1 4 5 trisphosphate | cytosol | - | TCDM_00733 or TCDM_00734 | -
Inositol-1,4,5-trisphosphate 5-phosphatase | H2O + 1D myo Inositol 1 4 5 trisphosphate -> D myo Inositol 1 4 bisphosphate + Phosphate | cytosol | - | TCDM_00697 | -
D-myo-Inositol-1,4-bisphosphate 1-phosphohydrolase | D myo Inositol 1 4 bisphosphate + H2O + 2 H+ -> 1D-myo-Inositol 4-phosphate + Phosphate | cytosol | - | TCDM_08573 | -
Myo-inositol 4-phosphatase | H2O + 1D-myo-Inositol 4-phosphate -> 2 H+ + Myo-Inositol + Phosphate | cytosol | - | TCDM_03084 or TCDM_05171 | -
Myo-inositol 3-phosphatase | H2O + 1D-myo-Inositol 3-phosphate -> 2 H+ + Myo-Inositol + Phosphate | cytosol | - | TCDM_03084 or TCDM_05171 | -

Genes: TCDM_08573, TCDM_02803, TCDM_03667, TCDM_00926, TCDM_02432, TCDM_02474, TCDM_06681, TCDM_07251, TCDM_08153, TCDM_08154, TCDM_02509, TCDM_04322, TCDM_04323, TCDM_00733, TCDM_00734, TCDM_00697, TCDM_03084, TCDM_05171